Pathway: Glycine, serine and threonine metabolism - Borreliella burgdorferi B31
KEGG pathway bbu00260
Organism: Borreliella burgdorferi B31 (Prokaryotes > Bacteria > Spirochaetota > Borreliella)
Derived from the reference map by orthology, which does not show that the pathway is active here.
Class: Metabolism > Amino acid metabolism

Serine is derived from 3-phospho-D-glycerate, an intermediate of glycolysis, and glycine is derived from serine. Threonine is an essential amino acid, which animals cannot synthesize. In bacteria and plants, threonine is derived from aspartate.

## Reactions
  Glycine <=> L-Serine. 5,10-Methylenetetrahydrofolate + Glycine + H2O <=> Tetrahydrofolate + L-Serine (R00945, EC 2.1.2.1). Catalysed by glycine hydroxymethyltransferase: glyA (BB_0601).
  2-Phospho-D-glycerate <=> 3-Phospho-D-glycerate (R01518, EC 5.4.2.11). Catalysed by 2,3-bisphosphoglycerate-dependent phosphoglycerate mutase: BB_0658.
